Path2Models BMID000000140962: Steroid hormone biosynthesis
Organism: Geobacter uraniireducens (strain Rf4)
3 reactions and 2 genes.
The model assigns no subsystems; reactions are grouped by the KEGG pathway of their KEGG reaction, so a group may be only a fragment of its pathway. Arrows are two-way because the pipeline did not curate directions.

1. Testosterone:NADP+ 17-oxidoreductase (MNXR3030_i), EC 1.1.1.239, 1.1.1.51, 1.1.1.62, 1.1.1.63, 1.1.1.64
   H(+) + androstenedione + NADPH <-> testosterone + NADP(+)  (intracellular)
   Genes: MetaCyc_GI6A_2031_MONOMER

2. Androsterone:NADP+ oxidoreductase (MNXR5672_i), EC 1.1.1.209, 1.1.1.213, 1.1.1.50
   H(+) + 5alpha-androstane-3,17-dione + NADPH <-> NADP(+) + androsterone  (intracellular)
   Genes: MetaCyc_GI6A_4432_MONOMER

3. Pregnenolone:NAD+ 3-oxidoreductase (MNXR3037_i), EC 1.1.1.145, 1.1.1.51, 5.3.3.1
   H(+) + NADH(2-) + progesterone <-> pregnenolone + NAD(+)  (intracellular)
   Genes: MetaCyc_GI6A_2031_MONOMER